Amino sugar and nucleotide sugar metabolism in an organism or community that the file does not name
Subsystem of iVnat (biosustain/iVnat), a genome-scale metabolic model of an organism or community that the file does not name. It holds 17 reactions and 30 genes.
The model file names no subsystems; reactions are grouped by the subsystem or pathway that their identifiers have in BiGG, VMH, KEGG or MetaCyc, so a group may be only a fragment of its pathway.

- CDP_glucose => CDP 4 dehydro 6 deoxy D glucose + H2O in the cytosol_0. CDPglucose 4,6-hydro-lyase (EC 4.2.1.45), encoded by PN96_RS17870_CDS_1 or PN96_RS17870.
- ATP + L_Arabinose <=> H plus + beta L Arabinose 1 phosphate + ADP in the cytosol_0. ATP:L-arabinose 1-phosphotransferase (EC 2.7.1.46), encoded by PN96_RS10470_CDS_1 or PN96_RS10470.
- N Acetylneuraminate 9 phosphate + Phosphate <=> H plus + H2O + N Acetylmannosamine 6 phosphate + Phosphoenolpyruvate in the cytosol_0. phosphoenolpyruvate N acetyl D mannosamine 6 phosphate C 1 carboxyvinyltransferase phosphate hydrolysing 2 carboxy 2 oxoethyl forming (EC 2.5.1.56, 2.5.1.57), encoded by PN96_RS00900_CDS_1.
- UDP_MurNAc + NAD <=> NADH + UDP N acetylglucosamine enolpyruvate + H plus in the cytosol_0. UDP-N-acetylmuramate:NADP+ oxidoreductase (EC 1.1.1.158, 1.3.1.98), encoded by PN96_RS00050_CDS_1.
- NADP + UDP_MurNAc <=> UDP N acetylglucosamine enolpyruvate + H plus + NADPH in the cytosol_0. UDP-N-acetylmuramate:NADP+ oxidoreductase (EC 1.1.1.158, 1.3.1.98), encoded by PN96_RS00050 or PN96_RS00050_CDS_1.
- UDP N acetylglucosamine + Phosphoenolpyruvate <=> UDP N acetylglucosamine enolpyruvate + Phosphate in the cytosol_0. Phosphoenolpyruvate UDP N acetyl D glucosamine 1 carboxyvinyl transferase (EC 2.5.1.7), encoded by PN96_RS00555 or PN96_RS00555_CDS_1.
- ATP + D_Galacturonate <=> H plus + D Galacturonate 1 phosphate + ADP in the cytosol_0. ATP:D-galacturonate 1-phosphotransferase (EC 2.7.1.44), encoded by PN96_RS03490_CDS_1.
- N Acetyl D mannosamine + H2O + Phosphoenolpyruvate => Neu5Ac + Phosphate in the cytosol_0. phosphoenolpyruvate N acetyl D mannosamine C 1 carboxyvinyltransferase phosphate hydrolysing 2 carboxy 2 oxoethyl forming (EC 2.5.1.56, 4.1.3.19), encoded by PN96_RS00900_CDS_1.
- N Acetyl D glucosamine 6 phosphate <=> N Acetyl D glucosamine1 phosphate in the cytosol_0. N-Acetyl-D-glucosamine 1-phosphate 1,6-phosphomutase (EC 5.4.2.3), encoded by PN96_RS01780 or PN96_RS01780_CDS_1.
- UTP + N Acetyl D glucosamine1 phosphate <=> PPi + UDP N acetylglucosamine in the cytosol_0. UTP:N-acetyl-alpha-D-glucosamine-1-phosphate uridylyltransferase (EC 2.7.7.23), encoded by (PN96_RS13610 and PN96_RS13610) or (PN96_RS21135 or PN96_RS08410_CDS_1 or PN96_RS08410 or PN96_RS21135_CDS_1).
- UDP N acetylglucosamine <=> UDP N acetyl D galactosamine in the cytosol_0. UDP-N-acetyl-D-glucosamine 4-epimerase (EC 5.1.3.2, 5.1.3.7), encoded by PN96_RS22445 or PN96_RS16155 or PN96_RS20905.
- H2O + N Acetyl D glucosamine 6 phosphate <=> Acetate + D Glucosamine phosphate in the cytosol_0. N-Acetyl-D-glucosamine-6-phosphate amidohydrolase (EC 3.5.1.25), encoded by PN96_RS09480 or PN96_RS09480_CDS_1.
- H2O + D Glucosamine phosphate => NH3 + D fructose 6 phosphate in the cytosol_0. D glucosamine 6 phosphate aminohydrolase ketol isomerizing (EC 3.5.99.6), encoded by (PN96_RS16595 or PN96_RS16595_CDS_1) or PN96_RS11910_CDS_1.
- D Glucosamine1 phosphate <=> D Glucosamine phosphate in the cytosol_0. D-Glucosamine 1-phosphate 1,6-phosphomutase (EC 5.4.2.10), encoded by PN96_RS01650_CDS_1 or PN96_RS01650.
- Chitobiose + H2O => 2 N Acetyl D glucosamine in the cytosol_0. chitobiose N acetylglucosaminohydrolase (EC 3.2.1.52), encoded by PN96_RS04885 or PN96_RS01520_CDS_1.
- N Acetyl D glucosamine <=> N Acetyl D mannosamine in the cytosol_0. N acetyl D glucosamine 2 epimerase (EC 2.7.1.59, 5.1.3.8), encoded by PN96_RS06415.
- Acetyl_CoA + D Glucosamine1 phosphate => CoA + H plus + N Acetyl D glucosamine1 phosphate in the cytosol_0. Acetyl-CoA:D-glucosamine-1-phosphate N-acetyltransferase (EC 2.3.1.157), encoded by PN96_RS13610 and PN96_RS13610.

Genes: PN96_RS17870_CDS_1, PN96_RS17870, PN96_RS10470_CDS_1, PN96_RS10470, PN96_RS00900_CDS_1, PN96_RS22445, PN96_RS16155, PN96_RS20905, PN96_RS00050_CDS_1, PN96_RS01780, PN96_RS01780_CDS_1, PN96_RS09480, PN96_RS09480_CDS_1, PN96_RS16595, PN96_RS16595_CDS_1, PN96_RS11910_CDS_1, PN96_RS00050, PN96_RS00555, PN96_RS00555_CDS_1, PN96_RS04885, PN96_RS01520_CDS_1, PN96_RS13610, PN96_RS03490_CDS_1, PN96_RS06415, PN96_RS01650_CDS_1, PN96_RS01650, PN96_RS21135, PN96_RS08410_CDS_1, PN96_RS08410, PN96_RS21135_CDS_1